One subsystem of tyellowstonii (SophiaSantos/DesignOptimizationMicrobialCommunities), a genome-scale metabolic model of an organism or community that the file does not name: 17 reactions.
The model file names no subsystems; reactions are grouped by the subsystem or pathway that their identifiers have in BiGG, VMH, KEGG or MetaCyc, so a group may be only a fragment of its pathway.

- (R)-2,3-Dihydroxy-3-methylbutanoate → H2O + 3-Methyl-2-oxobutanoic acid in the cytoplasmic. (R)-2,3-Dihydroxy-3-methylbutanoate => 3-Methyl-2-oxobutanoic acid + H2O, no gene assigned.
- H2O + 3-Methyl-2-oxobutanoic acid + Acetyl-CoA → CoA + alpha-Isopropylmalate in the cytoplasmic. H2O + Acetyl-CoA + 3-Methyl-2-oxobutanoic acid => CoA + alpha-Isopropylmalate, no gene assigned.
- alpha-Isopropylmalate ⇌ H2O + 2-Isopropylmaleate in the cytoplasmic. alpha-Isopropylmalate <=> 2-Isopropylmaleate + H2O, no gene assigned.
- (2R,3S)-3-Isopropylmalate ⇌ H2O + 2-Isopropylmaleate in the cytoplasmic. (2R,3S)-3-Isopropylmalate <=> 2-Isopropylmaleate + H2O, no gene assigned.
- NADP+ + (R)-2,3-Dihydroxy-3-methylbutanoate ⇌ NADPH + 3-Hydroxy-3-methyl-2-oxobutanoic acid + H+ in the cytoplasmic. (R)-2,3-Dihydroxy-3-methylbutanoate + NADP+ <=> 3-Hydroxy-3-methyl-2-oxobutanoic acid + NADPH + H+, no gene assigned.
- (S)-2-Acetolactate ⇌ 3-Hydroxy-3-methyl-2-oxobutanoic acid in the cytoplasmic. (S)-2-Acetolactate <=> 3-Hydroxy-3-methyl-2-oxobutanoic acid, no gene assigned.
- (R)-2,3-Dihydroxy-3-methylpentanoate → (S)-3-Methyl-2-oxopentanoic acid + H2O in the cytoplasmic. (R)-2,3-Dihydroxy-3-methylpentanoate => (S)-3-Methyl-2-oxopentanoic acid + H2O, no gene assigned.
- H2O + Pyruvate + Acetyl-CoA → (R)-2-Methylmalate + CoA in the cytoplasmic. Acetyl-CoA + Pyruvate + H2O => (R)-2-Methylmalate + CoA, no gene assigned.
- (R)-2-Methylmalate ⇌ 2-Methylmaleate + H2O in the cytoplasmic. (R)-2-Methylmalate <=> 2-Methylmaleate + H2O, no gene assigned.
- 2-Methylmaleate + H2O ⇌ D-erythro-3-Methylmalate in the cytoplasmic. 2-Methylmaleate + H2O <=> D-erythro-3-Methylmalate, no gene assigned.
- D-erythro-3-Methylmalate + NAD+ → 2-Oxobutanoate + CO2 + NADH + H+ in the cytoplasmic. D-erythro-3-Methylmalate + NAD+ => 2-Oxobutanoate + CO2 + NADH + H+, no gene assigned.
- 2-Oxobutanoate + Pyruvate ⇌ (S)-2-Aceto-2-hydroxybutanoate + CO2 in the cytoplasmic. Pyruvate + 2-Oxobutanoate <=> (S)-2-Aceto-2-hydroxybutanoate + CO2, no gene assigned.
- (S)-2-Aceto-2-hydroxybutanoate ⇌ (R)-3-Hydroxy-3-methyl-2-oxopentanoate in the cytoplasmic. (S)-2-Aceto-2-hydroxybutanoate <=> (R)-3-Hydroxy-3-methyl-2-oxopentanoate, no gene assigned.
- NADP+ + (R)-2,3-Dihydroxy-3-methylpentanoate ⇌ NADPH + (R)-3-Hydroxy-3-methyl-2-oxopentanoate + H+ in the cytoplasmic. (R)-2,3-Dihydroxy-3-methylpentanoate + NADP+ <=> (R)-3-Hydroxy-3-methyl-2-oxopentanoate + NADPH + H+, no gene assigned.
- 2 Pyruvate → (S)-2-Acetolactate + CO2 in the cytoplasmic. 2 Pyruvate => (S)-2-Acetolactate + CO2, no gene assigned.
- (2R,3S)-3-Isopropylmalate + NAD+ ⇌ (2S)-2-Isopropyl-3-oxosuccinate + NADH + H+ in the cytoplasmic. (2R,3S)-3-Isopropylmalate + NAD+ <=> (2S)-2-Isopropyl-3-oxosuccinate + NADH + H+, no gene assigned.
- (2S)-2-Isopropyl-3-oxosuccinate → 4-Methyl-2-oxopentanoate + CO2 in the cytoplasmic. (2S)-2-Isopropyl-3-oxosuccinate => 4-Methyl-2-oxopentanoate + CO2, no gene assigned.

Subsystem: Valine, leucine and isoleucine biosynthesis